glyoxylate assimilation in an organism or community that the file does not name
Subsystem of GCA_000011065.1 (dienerlab/2026_strain_course), a genome-scale metabolic model of an organism or community that the file does not name. It holds 5 reactions and 7 genes.

- H+ + H2CO3 <=> CO2 + H2O in the cytosol. carbonate hydro-lyase (carbon-dioxide-forming) (EC 4.2.1.1), encoded by AE015928_1_4163 and (AE015928_1_4164 or AE015928_1_4169) and AE015928_1_4170.
- Acetyl-CoA + carboxybiotin => Malonyl-CoA + BIOT in the cytosol. Acetyl-CoA carbon-dioxide ligase (EC 2.1.3.15), no gene assigned.
- H+ + NADPH + 3-Oxopropanoate => NADP + Hydracrylic acid in the cytosol. 3-hydroxypropionate:NADP+ oxidoreductase (EC 1.1.1.298), encoded by AE015928_1_417.
- ATP + H2CO3 + Holo-[carboxylase] => H+ + ADP + Phosphate + Carboxybiotin-carboxyl-carrier protein in the cytosol. biotin-carboxyl-carrier-protein:carbon-dioxide ligase (ADP-forming) (EC 6.3.4.14), encoded by AE015928_1_1486 or AE015928_1_1964.
- Acetyl-CoA + Carboxybiotin-carboxyl-carrier protein => Malonyl-CoA + Holo-[carboxylase] in the cytosol. Acetyl-CoA:carbon-dioxide ligase (ADP-forming) (EC 2.1.3.15), no gene assigned.